A KEGG organism pathway
Organism: Rhodococcus sp. H-CA8f (Prokaryotes > Bacteria > Actinomycetota > Rhodococcus)
The steps and any description are KEGG's general ones. This genome's genes are matched to them by orthology.
Only part of this genome's gene assignments is listed here.

Genes:
* xth (CPI83_19185): (GenBank) exodeoxyribonuclease III [K01142; EC 3.1.11.2]
* xth (CPI83_21735): (GenBank) exodeoxyribonuclease III [K01142; EC 3.1.11.2]
* CPI83_09440: DNA-3-methyladenine glycosylase I [K01246; EC 3.2.2.20]
* CPI83_04170: 3-methyladenine DNA glycosylase 2 [K01247; EC 3.2.2.21]
* CPI83_17665: DNA ligase (NAD(+)) LigA [K01972; EC 6.5.1.2]
* CPI83_13405: DNA polymerase I [K02335; EC 2.7.7.7]
* CPI83_25495: A\/G-specific adenine glycosylase [K03575; EC 3.2.2.31]
* CPI83_17450: uracil-DNA glycosylase [K03648; EC 3.2.2.27]
* CPI83_09200: mismatch-specific DNA-glycosylase [K03649; EC 3.2.2.28]
* CPI83_13665: DNA-3-methyladenine glycosylase [K03652; EC 3.2.2.21]
* CPI83_11135: DNA glycosylase [K05522; EC 3.2.2.-, 4.2.99.18]
* CPI83_18815: Fpg\/Nei family DNA glycosylase [K05522; EC 3.2.2.-, 4.2.99.18]
* CPI83_07950: Fpg\/Nei family DNA glycosylase [K10563; EC 3.2.2.23, 4.2.99.18]
* CPI83_17390: formamidopyrimidine-DNA glycosylase [K10563; EC 3.2.2.23, 4.2.99.18]
* nth (CPI83_26490): (GenBank) endonuclease III [K10773; EC 3.2.2.-, 4.2.99.18]

This pathway is Base excision repair - Rhodococcus sp. H-CA8f.
KEGG pathway rhoh03410
Class: Genetic Information Processing > Replication and repair

Base excision repair (BER) is the predominant DNA damage repair pathway for the processing of small base lesions, derived from oxidation and alkylation damages. BER is normally defined as DNA repair initiated by lesion-specific DNA glycosylases and completed by either of the two sub-pathways: short-patch BER where only one nucleotide is replaced and long-patch BER where 2-13 nucleotides are replaced. Each sub-pathway of BER relies on the formation of protein complexes that assemble at the site of the DNA lesion and facilitate repair in a coordinated fashion. This process of complex formation appears to provide an increase in specificity and efficiency to the BER pathway, thereby facilitating the maintenance of genome integrity by preventing the accumulation of highly toxic repair intermediates.
